One subsystem of AGORA2 Campylobacter coli Z156, a genome-scale metabolic model of Campylobacter coli Z156, version 2.01: 9 reactions and 12 genes.

1. Carbamoyl-Phosphate Synthase (Glutamine-Hydrolysing), EC 6.3.5.5
   2 ATP + L-glutamine + H2O + Bicarbonate -> 2 ADP + Carbamoyl phosphate + L-glutamate + 2 H+ + phosphate  (cytosol)
   Genes: 887313.3.11_1.peg or 887313.3.259_4.peg

2. aspartate carbamoyltransferase, EC 2.1.3.2
   L-aspartate + Carbamoyl phosphate -> N-Carbamoyl-L-aspartate + H+ + phosphate  (cytosol)
   Genes: 887313.3.1645_5.peg

3. Dihydroorotase, EC 3.5.2.3
   (S)-dihydroorotate + H2O <-> N-Carbamoyl-L-aspartate + H+  (cytosol)
   Genes: 887313.3.1172_6.peg

4. CTP Synthase (Glutamine), EC 6.3.4.2
   ATP + L-glutamine + H2O + UTP -> ADP + CTP + L-glutamate + 2 H+ + phosphate  (cytosol)
   Genes: 887313.3.715_19.peg

5. dihydoorotic acid dehydrogenase (quinone8), EC 1.3.5.2
   (S)-dihydroorotate + Ubiquinone-8 -> Orotate + Ubiquinol-8  (cytosol)
   Genes: 887313.3.594_7.peg

6. Orotidine-5-phosphate pyrophosphate phosphoribosyltransferase, EC 2.4.2.10
   Orotate + 5-Phospho-alpha-D-ribose 1-diphosphate -> Orotidine 5-phosphate + Diphosphate  (cytosol)
   Genes: 887313.3.1150_13.peg

7. Orotidine-5-Phosphate Decarboxylase, EC 4.1.1.23
   H+ + Orotidine 5-phosphate -> CO2 + UMP  (cytosol)
   Genes: 887313.3.1246_14.peg

8. dihydroorotic acid (menaquinone-8), EC 1.3.5.2
   (S)-dihydroorotate + Menaquinone 8 -> Menaquinol 8 + Orotate  (cytosol)
   Genes: 887313.3.594_7.peg

9. yUMP synthetase, EC 4.2.1.70
   alpha-D-Ribose 5-phosphate + uracil <-> H2O + Pseudouridine 5-phosphate  (cytosol)
   Genes: (CCO99_RS00630 and CCO99_RS00720) or unknown genes and CCO99_RS04595 and WP_002785526.1)

Subsystem: Pyrimidine synthesis